Ribosome - Francisella tularensis subsp. holarctica F92
KEGG pathway fts03010
Organism: Francisella tularensis subsp. holarctica F92 (Prokaryotes > Bacteria > other Gammaproteobacteria > Francisella)
Derived from the reference map by orthology, which does not show that the pathway is active here.
Only part of this genome's gene assignments is listed here.
Class: Genetic Information Processing > Translation

[Genes]
F92_r11020: 16S ribosomal RNA [K01977]
rplA (F92_09680): large subunit ribosomal protein L1 [K02863]
rplJ (F92_09675): large subunit ribosomal protein L10 [K02864]
rplK (F92_09685): large subunit ribosomal protein L11 [K02867]
rplM (F92_06565): large subunit ribosomal protein L13 [K02871]
rplN (F92_01355): large subunit ribosomal protein L14 [K02874]
rplO (F92_01400): large subunit ribosomal protein L15 [K02876]
rplP (F92_01340): large subunit ribosomal protein L16 [K02878]
rplQ (F92_01435): large subunit ribosomal protein L17 [K02879]
rplR (F92_01385): large subunit ribosomal protein L18 [K02881]
rplS (F92_09615): large subunit ribosomal protein L19 [K02884]
rplB (F92_01320): large subunit ribosomal protein L2 [K02886]
rplT (F92_07835): large subunit ribosomal protein L20 [K02887]
rplU (F92_08095): large subunit ribosomal protein L21 [K02888]
rplV (F92_01330): large subunit ribosomal protein L22 [K02890]
rplW (F92_01315): large subunit ribosomal protein L23 [K02892]
rplX (F92_01360): large subunit ribosomal protein L24 [K02895]
F92_05230: large subunit ribosomal protein L25 [K02897]
rpmA (F92_08090): large subunit ribosomal protein L27 [K02899]
rpmB (F92_02845): large subunit ribosomal protein L28 [K02902]
F92_01345: large subunit ribosomal protein L29 [K02904]
rplC (F92_01305): large subunit ribosomal protein L3 [K02906]
rpmD (F92_01395): large subunit ribosomal protein L30 [K02907]
rpmE (F92_07225): large subunit ribosomal protein L31 [K02909]
rpmF (F92_06320): large subunit ribosomal protein L32 [K02911]
rpmG (F92_02840): large subunit ribosomal protein L33 [K02913]
rpmH (F92_00980): large subunit ribosomal protein L34 [K02914]
rpmI (F92_07840): large subunit ribosomal protein L35 [K02916]
rpmJ (F92_01410): large subunit ribosomal protein L36 [K02919]
rplD (F92_01310): large subunit ribosomal protein L4 [K02926]
rplE (F92_01365): large subunit ribosomal protein L5 [K02931]
rplF (F92_01380): large subunit ribosomal protein L6 [K02933]
rplL (F92_09670): large subunit ribosomal protein L7/L12 [K02935]
rplI (F92_05675): large subunit ribosomal protein L9 [K02939]
rpsJ (F92_01300): small subunit ribosomal protein S10 [K02946]
F92_01420: small subunit ribosomal protein S11 [K02948]
rpsL (F92_01285): small subunit ribosomal protein S12 [K02950]
rpsM (F92_01415): small subunit ribosomal protein S13 [K02952]
rpsN (F92_01370): small subunit ribosomal protein S14 [K02954]
rpsO (F92_08515): small subunit ribosomal protein S15 [K02956]
rpsP (F92_09630): small subunit ribosomal protein S16 [K02959]
rpsQ (F92_01350): small subunit ribosomal protein S17 [K02961]
rpsR (F92_05670): small subunit ribosomal protein S18 [K02963]
rpsS (F92_01325): small subunit ribosomal protein S19 [K02965]
rpsB (F92_01245): small subunit ribosomal protein S2 [K02967]
rpsT (F92_00400): small subunit ribosomal protein S20 [K02968]
rpsU (F92_02480): small subunit ribosomal protein S21 [K02970]
rpsU (F92_05800): small subunit ribosomal protein S21 [K02970]
rpsU (F92_07560): small subunit ribosomal protein S21 [K02970]
rpsC (F92_01335): small subunit ribosomal protein S3 [K02982]
rpsD (F92_01425): small subunit ribosomal protein S4 [K02986]
rpsE (F92_01390): small subunit ribosomal protein S5 [K02988]
rpsF (F92_05665): small subunit ribosomal protein S6 [K02990]
F92_01290: small subunit ribosomal protein S7 [K02992]
rpsH (F92_01375): small subunit ribosomal protein S8 [K02994]
rpsI (F92_06560): small subunit ribosomal protein S9 [K02996]
